Biosynthesis of nucleotide sugars - Bartonella sp. A1379B
KEGG pathway bara01250
Organism: Bartonella sp. A1379B (Prokaryotes > Bacteria > Alphaproteobacteria > Bartonella)
Derived from the reference map by orthology, which does not show that the pathway is active here.
Class: Pathway map

## UDP-MurNAc biosynthesis, Fru-6P => UDP-MurNAc (module M00995, complete in this genome)
1. D-Fructose 6-phosphate => D-Glucosamine 6-phosphate. L-Glutamine + D-Fructose 6-phosphate <=> L-Glutamate + D-Glucosamine 6-phosphate (R00768, EC 2.6.1.16). Catalysed by glutamine---fructose-6-phosphate transaminase (isomerizing): BA1379B_006090.
2. D-Glucosamine 6-phosphate => alpha-D-Glucosamine 1-phosphate. alpha-D-Glucosamine 1-phosphate <=> D-Glucosamine 6-phosphate (R02060, EC 5.4.2.10). Catalysed by phosphoglucosamine mutase: BA1379B_010830.
3. alpha-D-Glucosamine 1-phosphate => N-Acetyl-alpha-D-glucosamine 1-phosphate. Acetyl-CoA + alpha-D-Glucosamine 1-phosphate <=> CoA + N-Acetyl-alpha-D-glucosamine 1-phosphate (R05332, EC 2.3.1.157). Catalysed by bifunctional UDP-N-acetylglucosamine pyrophosphorylase / glucosamine-1-phosphate N-acetyltransferase: BA1379B_006100.
4. N-Acetyl-alpha-D-glucosamine 1-phosphate => UDP-N-acetyl-alpha-D-glucosamine. UTP + N-Acetyl-alpha-D-glucosamine 1-phosphate <=> Diphosphate + UDP-N-acetyl-alpha-D-glucosamine (R00416, EC 2.7.7.23). Catalysed by bifunctional UDP-N-acetylglucosamine pyrophosphorylase / glucosamine-1-phosphate N-acetyltransferase: BA1379B_006100.
5. UDP-N-acetyl-alpha-D-glucosamine => UDP-N-acetyl-3-(1-carboxyvinyl)-D-glucosamine. Phosphoenolpyruvate + UDP-N-acetyl-alpha-D-glucosamine <=> UDP-N-acetyl-3-(1-carboxyvinyl)-D-glucosamine + Orthophosphate (R00660, EC 2.5.1.7). Catalysed by UDP-N-acetylglucosamine 1-carboxyvinyltransferase: BA1379B_010650.
6. UDP-N-acetyl-3-(1-carboxyvinyl)-D-glucosamine => UDP-N-acetylmuramate. UDP-N-acetylmuramate + NAD+ <=> UDP-N-acetyl-3-(1-carboxyvinyl)-D-glucosamine + NADH + H+ (R03191, EC 1.3.1.98). Catalysed by UDP-N-acetylmuramate dehydrogenase: BA1379B_002800. Alternatively: UDP-N-acetylmuramate + NADP+ <=> UDP-N-acetyl-3-(1-carboxyvinyl)-D-glucosamine + NADPH + H+ (R03192, EC 1.3.1.98). Catalysed by UDP-N-acetylmuramate dehydrogenase: BA1379B_002800.

## CMP-KDO biosynthesis, ribulose-5P => CMP-KDO (module M00063, partly present)
1. D-Ribulose 5-phosphate => D-Arabinose 5-phosphate. D-Arabinose 5-phosphate <=> D-Ribulose 5-phosphate (R01530, EC 5.3.1.13). Catalysed by arabinose-5-phosphate isomerase: BA1379B_001830.
2. D-Arabinose 5-phosphate => 3-Deoxy-D-manno-octulosonate 8-phosphate. 3-Deoxy-D-manno-octulosonate 8-phosphate + Orthophosphate <=> Phosphoenolpyruvate + D-Arabinose 5-phosphate + H2O (R03254, EC 2.5.1.55). Catalysed by 2-dehydro-3-deoxyphosphooctonate aldolase (KDO 8-P synthase): BA1379B_006830.
3. 3-Deoxy-D-manno-octulosonate 8-phosphate => 3-Deoxy-D-manno-octulosonate. Reaction R03350. No gene is listed for this step.
4. 3-Deoxy-D-manno-octulosonate => CMP-3-deoxy-D-manno-octulosonate. CTP + 3-Deoxy-D-manno-octulosonate <=> Diphosphate + CMP-3-deoxy-D-manno-octulosonate (R03351, EC 2.7.7.38). Catalysed by 3-deoxy-manno-octulosonate cytidylyltransferase (CMP-KDO synthetase): BA1379B_000480.

## UDP-Glc biosynthesis, Glc => UDP-Glc (module M00549, partly present)
1. alpha-D-Glucose => alpha-D-Glucose 6-phosphate. Reaction R01786 or R02189. No gene is listed for this step.
2. alpha-D-Glucose 6-phosphate => D-Glucose 1-phosphate. D-Glucose 1-phosphate <=> alpha-D-Glucose 6-phosphate (R00959, EC 5.4.2.2). Catalysed by phosphoglucomutase: BA1379B_010190.
3. D-Glucose 1-phosphate => UDP-glucose. UTP + D-Glucose 1-phosphate <=> Diphosphate + UDP-glucose (R00289, EC 2.7.7.9). Catalysed by UTP--glucose-1-phosphate uridylyltransferase: BA1379B_001820.

## Further reactions
- UDP-2-acetamido-2-deoxy-alpha-D-ribo-hex-3-uluronate => UDP-2-acetamido-3-amino-2,3-dideoxy-alpha-D-glucuronate. UDP-2-acetamido-2-deoxy-alpha-D-ribo-hex-3-uluronate + L-Glutamate <=> UDP-2-acetamido-3-amino-2,3-dideoxy-alpha-D-glucuronate + 2-Oxoglutarate (R10141, EC 2.6.1.98). Catalysed by UDP-2-acetamido-2-deoxy-ribo-hexuluronate aminotransferase: BA1379B_009460.
- N-Acetylmuramate => N-Acetylmuramic acid alpha-1-phosphate. N-Acetylmuramate + ATP <=> N-Acetylmuramic acid alpha-1-phosphate + ADP (R11024, EC 2.7.1.221). Catalysed by N-acetylmuramate 1-kinase: BA1379B_012600.
- alpha-D-Glucose 6-phosphate <=> D-Fructose 6-phosphate (R13199, EC 5.3.1.9). Catalysed by glucose-6-phosphate isomerase: BA1379B_001200.
- N-Acetyl-D-glucosamine => N-Acetyl-alpha-D-glucosamine 1-phosphate. N-Acetyl-D-glucosamine + ATP <=> N-Acetyl-alpha-D-glucosamine 1-phosphate + ADP (R08968, EC 2.7.1.162, 2.7.1.-). Catalysed by N-acetylmuramate 1-kinase: BA1379B_012600.

## Modules complete in this genome
- UDP-GlcNAc biosynthesis, prokaryotes, Fru-6P => UDP-GlcNAc (M00909)
- UDP-MurNAc biosynthesis, Fru-6P => UDP-MurNAc (M00995)
